One subsystem of AGORA2 Pseudomonas fluorescens R124, a genome-scale metabolic model of Pseudomonas fluorescens R124, version 2.01: 52 reactions and 46 genes.
Reactions are grouped by the subsystem they have in other AGORA2 strains.

reaction | equation | compartment | EC | gene rule | PMID
3-hydroxyisobutyryl-CoA hydrolase | (S)-3-Hydroxyisobutyryl-CoA + H2O → 3-hydroxy-2-methylpropanoate + CoA + H+ | cytoplasm | 3.1.2.4 | I1A_RS12920 | -
3 hydroxyisobutyrate dehydrogenase | 3-hydroxy-2-methylpropanoate + NAD+ → 2-methyl-3-oxopropanoate + H+ + NADH | cytoplasm | 1.1.1.31 | I1A_RS03510 or I1A_RS18530 or I1A_RS01305 or I1A_RS25385 or I1A_RS08695 | -
methylmalonate-semialdehyde dehydrogenase | 2-methyl-3-oxopropanoate + CoA + NAD+ → CO2 + NADH + Propanoyl-CoA | cytoplasm | 1.2.1.27 | I1A_RS03505 or I1A_RS03390 | -
3-hydroxyisobutyrate dehydrogenase | 3-hydroxy-2-methylpropanoate + NAD+ → H+ + (S)-Methylmalonate semialdehyde + NADH | cytoplasm | 1.1.1.31 | - | -
(S)-Methylmalonate semialdehyde:NAD+ oxidoreductase (CoA-propanoylating) | CoA + (S)-Methylmalonate semialdehyde + NAD+ → CO2 + NADH + Propanoyl-CoA | cytoplasm | 1.2.1.27 | - | -
dihydroxy-acid dehydratase (2,3-dihydroxy-3-methylbutanoate) | (R)-2,3-Dihydroxy-3-methylbutanoate → 3-methyl-2-oxobutanoate + H2O | cytoplasm | 4.2.1.9 | 743713.3.5148.peg | -
Branched-chain alpha-keto acid dehydrogenase, E1 component, beta subunit (EC 1.2.4.4) | 3-methyl-2-oxobutanoate + H+ + Thiamine diphosphate → 2-Methyl-1-hydroxypropyl-TPP + CO2 | cytoplasm | 1.2.4.4 | I1A_RS10880 and I1A_RS10885 | -
LPAMMPT | 2-Methyl-1-hydroxypropyl-TPP + lipoamide ⇌ S-(2-Methylpropanoyl)-dihydrolipoamide + Thiamine diphosphate | cytoplasm | 1.2.4.4 | I1A_RS10880 and I1A_RS10885 | -
2-methylpropanoyl-coa[c]:enzyme N6-(dihydrolipoyl)lysine | dihydrolipoamide + isobutyryl-CoA(4-) ⇌ S-(2-Methylpropanoyl)-dihydrolipoamide + CoA | cytoplasm | 2.3.1.168 | I1A_RS10875 | -
3 methyl 2 oxopentanoate decarboxylase | 3-methyl-2-oxopentanoate + H+ + Thiamine diphosphate → 2-Methyl-1-hydroxybutyl-TPP + CO2 | cytoplasm | 1.2.4.4 | I1A_RS10885 and I1A_RS10880 | -
LPAMMBT2 | 2-Methyl-1-hydroxybutyl-TPP + lipoamide ⇌ S-(2-Methylbutanoyl)-dihydrolipoamide + Thiamine diphosphate | cytoplasm | 1.2.4.4 | I1A_RS10885 and I1A_RS10880 | -
(S)-2-methylbutanoyl-CoA:enzyme N6-(dihydrolipoyl)lysine S-(2-methylbutanoyl)transferase | 2-methylbutanoyl-CoA(4-) + dihydrolipoamide ⇌ S-(2-Methylbutanoyl)-dihydrolipoamide + CoA | cytoplasm | 2.3.1.168 | I1A_RS10875 | -
3-methylbutanoyl-CoA:enzyme N6-(dihydrolipoyl)lysine | dihydrolipoamide + Isovaleryl-CoA ⇌ S-(2-Methylbutanoyl)-dihydrolipoamide + CoA | cytoplasm | 2.3.1.168 | I1A_RS10875 | -
4-methyl-2-oxopentanoate decarboxylase | 4-methyl-2-oxopentanoate + H+ + Thiamine diphosphate → 3-Methyl-1-hydroxybutyl-TPP + CO2 | cytoplasm | 1.2.4.4 | I1A_RS10880 and I1A_RS10885 | -
LPAMMBT | 3-Methyl-1-hydroxybutyl-TPP + lipoamide ⇌ S-(3-Methylbutanoyl)-dihydrolipoamide + Thiamine diphosphate | cytoplasm | 1.2.4.4 | I1A_RS10885 and I1A_RS10880 | -
(S)-2-Aceto-2-hydroxybutanoate pyruvate-lyase (carboxylating) | 2-Oxobutanoate + Hydroxy ethyl Thiamin diphosphate ⇌ (S)-2-Aceto-2-hydroxybutanoate + Thiamine diphosphate | cytoplasm | 2.2.1.6 | 743713.3.4571_7.peg or 743713.3.4572_6.peg | -
(S)-2-Aceto-2-hydroxybutanoate isomerase | (S)-2-Aceto-2-hydroxybutanoate ⇌ (R)-3-Hydroxy-3-methyl-2-oxopentanoate | cytoplasm | 1.1.1.86, 5.4.99.3 | I1A_RS23105 | -
(R)-2,3-Dihydroxy-3-methylpentanoate:NADP+ oxidoreductase | (R)-2,3-Dihydroxy-3-methylpentanoate + NADP+ ⇌ (R)-3-Hydroxy-3-methyl-2-oxopentanoate + H+ + NADPH | cytoplasm | 1.1.1.86 | I1A_RS23105 | -
ketol-acid reductoisomerase (2-Acetolactate) | (S)-2-Aceto-2-hydroxybutanoate + H+ + NADPH ⇌ (R)-2,3-Dihydroxy-3-methylpentanoate + NADP+ | cytoplasm | 1.1.1.86 | 743713.3.4570.peg | -
Dihydroxy-acid dehydratase (2,3-dihydroxy-3-methylpentanoate) | (R)-2,3-Dihydroxy-3-methylpentanoate → 3-methyl-2-oxopentanoate + H2O | cytoplasm | 4.2.1.9 | 743713.3.5148.peg | -
Isoleucine Transaminase | 2-Oxoglutarate + L-isoleucine ⇌ 3-methyl-2-oxopentanoate + L-glutamate | cytoplasm | 2.6.1.42 | 743713.3.2188_18.peg | -
2-oxoisovalerate dehydrogenase (acylating; 3-methyl-2-oxopentanoate) | 3-methyl-2-oxopentanoate + CoA + NAD+ → 2-methylbutanoyl-CoA(4-) + CO2 + NADH | cytoplasm | 1.2.1.25 | - | -
(S)-2-methylbutanoyl-coa[c]:acceptor 2,3-oxidoreductase | 2-methylbutanoyl-CoA(4-) + FAD ⇌ 2-methylcrotonoyl-CoA(4-) + FADH2 | cytoplasm | 1.3.8.1, 1.3.8.7, 1.3.99.12 | I1A_RS12895 | -
(S)-2-methylbutanoyl-CoA:oxygen 2,3-oxidoreductase | 2 2-methylbutanoyl-CoA(4-) + O2 → 2 2-methylcrotonoyl-CoA(4-) + 2 H2O | cytoplasm | 1.3.8.1 | I1A_RS09025 or I1A_RS12915 or I1A_RS12905 or I1A_RS19950 or I1A_RS22605 or I1A_RS11660 | -
Leucine Transaminase | 2-Oxoglutarate + L-leucine ⇌ 4-methyl-2-oxopentanoate + L-glutamate | cytoplasm | 2.6.1.42, 2.6.1.6, 2.6.1.67 | 743713.3.2188_18.peg | -
2-oxoisovalerate dehydrogenase (acylating; 4-methyl-2-oxopentaoate) | 4-methyl-2-oxopentanoate + CoA + NAD+ ⇌ CO2 + Isovaleryl-CoA + NADH | cytoplasm | 1.2.1.25 | - | -
3-Methylbutanoyl-CoA:(acceptor) 2,3-oxidoreductase | FAD + Isovaleryl-CoA ⇌ 3-methylbut-2-enoyl-CoA(4-) + FADH2 | cytoplasm | 1.3.8.4 | I1A_RS10020 | -
Methylcrotonyl-CoA carboxylase | 3-methylbut-2-enoyl-CoA(4-) + ATP + Bicarbonate ⇌ trans-3-methylglutaconyl-CoA(5-) + ADP + H+ + phosphate | cytoplasm | 6.4.1.4 | I1A_RS10005 or (unknown gene and I1A_RS10015) | -
(S)-3-Hydroxy-3-methylglutaryl-CoA hydro-lyase | Hydroxymethylglutaryl-CoA ⇌ trans-3-methylglutaconyl-CoA(5-) + H2O | cytoplasm | 4.2.1.18 | I1A_RS10010 | -
Valine Transaminase | 2-Oxoglutarate + L-valine ⇌ 3-methyl-2-oxobutanoate + L-glutamate | cytoplasm | 2.6.1.42, 2.6.1.6 | 743713.3.2188_18.peg | -
3-methyl-2-oxobutanoate synthase | 3-Carboxy-3-hydroxy-4-methylpentanoate + CoA + H+ ⇌ 3-methyl-2-oxobutanoate + Acetyl-CoA + H2O | cytoplasm | 2.3.3.13, 4.1.3.12 | 743713.3.4370.peg | -
Valine dehydrogenase (NAD+) | H2O + NAD+ + L-valine ⇌ 3-methyl-2-oxobutanoate + H+ + NADH + Ammonium | cytoplasm | 1.4.1.23 | 743713.3.904.peg | -
2-oxoisovalerate dehydrogenase (acylating; 3-methyl-2-oxobutanoate) | 3-methyl-2-oxobutanoate + CoA + NAD+ → CO2 + isobutyryl-CoA(4-) + NADH | cytoplasm | 1.2.1.25 | - | -
acyl-CoA dehydrogenase (Isobutiryl-CoA) | 2 isobutyryl-CoA(4-) + O2 → 2 2-Methylprop-2-enoyl-CoA + 2 H2O | cytoplasm | 1.3.8.1 | I1A_RS12905 or I1A_RS11660 or I1A_RS22605 or I1A_RS19950 or I1A_RS12915 or I1A_RS09025 | -
2-Methylpropanoyl-coa[c]:(acceptor) 2,3-oxidoreductase | FAD + isobutyryl-CoA(4-) ⇌ 2-Methylprop-2-enoyl-CoA + FADH2 | cytoplasm | 1.3.8.1, 1.3.8.7, 1.3.99.12 | I1A_RS12895 | -
Valine-pyruvate aminotransferase, reversible | Pyruvate + L-valine ⇌ 3-methyl-2-oxobutanoate + L-alanine | cytoplasm | 2.6.1.66 | 743713.3.4589.peg | -
pyruvatethiamin diphosphate acetaldehydetransferase | H+ + Pyruvate + Thiamine diphosphate → CO2 + Hydroxy ethyl Thiamin diphosphate | cytoplasm | 2.2.1.6 | (I1A_RS23110 and I1A_RS23115) or I1A_RS02245 | -
2-Acetolactate pyruvate-lyase (carboxylating) | (S)-2-Acetolactate + Thiamine diphosphate ⇌ Hydroxy ethyl Thiamin diphosphate + Pyruvate | cytoplasm | 2.2.1.6 | 743713.3.4571_7.peg or 743713.3.4572_6.peg | -
Lipoamide synthase | S-Acetyldihydrolipoamide + Thiamine diphosphate → Hydroxy ethyl Thiamin diphosphate + lipoamide | cytoplasm | 1.2.4.1 | I1A_RS02245 | -
(2R,3S)-3-methylmalate:NAD+ oxidoreductase | D-erythro-3-Methylmalate + NAD+ → 2-Oxobutanoate + CO2 + NADH | cytoplasm | - | 743713.3.3557.peg | -
3-isopropylmalate dehydrogenase (EC 1.1.1.85) | 3-Carboxy-2-hydroxy-4-methylpentanoate + NAD+ ⇌ 3-Carboxy-4-methyl-2-oxopentanoate + H+ + NADH | cytoplasm | 1.1.1.85 | 743713.3.3557.peg | -
2-Oxo-4-methyl-3-carboxypentanoate decarboxylation | 3-Carboxy-4-methyl-2-oxopentanoate + H+ → 4-methyl-2-oxopentanoate + CO2 | cytoplasm | 1.1.1.85 | - | -
3-isopropylmalate dehydratase | 3-Carboxy-2-hydroxy-4-methylpentanoate ⇌ 2-Isopropylmaleate + H2O | cytoplasm | 4.2.1.33 | 743713.3.3559_16.peg or 743713.3.3560_15.peg or 743713.3.3695_16.peg or 743713.3.3696_15.peg | -
2-isopropylmalate hydratase | 2-Isopropylmaleate + H2O ⇌ 3-Carboxy-3-hydroxy-4-methylpentanoate | cytoplasm | 4.2.1.33 | 743713.3.3559_16.peg or 743713.3.3560_15.peg or 743713.3.3695_16.peg or 743713.3.3696_15.peg | -
ketol-acid reductoisomerase (2,3-dihydroxy-3-methylbutanoate) | (R)-2,3-Dihydroxy-3-methylbutanoate + NADP+ ⇌ (S)-2-Acetolactate + H+ + NADPH | cytoplasm | 1.1.1.86 | 743713.3.4570.peg | -
(S)-2-Acetolactate isomerase | (S)-2-Acetolactate ⇌ 2-Oxo-3-hydroxyisovalerate | cytoplasm | 5.4.99.3, 1.1.1.86 | 743713.3.4570.peg | -
ketol-acid reductoisomerase (2,3-dihydroxy-3-methylbutanoate) | (R)-2,3-Dihydroxy-3-methylbutanoate + NADP+ ⇌ 2-Oxo-3-hydroxyisovalerate + H+ + NADPH | cytoplasm | 1.1.1.86 | 743713.3.4570.peg | -
L-leucine:NAD+ oxidoreductase(deaminating) irreversible | H2O + L-leucine + NAD+ → 4-methyl-2-oxopentanoate + H+ + NADH + Ammonium | cytoplasm | - | 743713.3.904.peg | -
ile-L[c]:nad[c]+ oxidoreductase(deaminating) irreversible | H2O + L-isoleucine + NAD+ → 3-methyl-2-oxopentanoate + H+ + NADH + Ammonium | cytoplasm | - | 743713.3.904.peg | -
2-Methylacetyl-CoA thiolase | 2-methylacetoacetyl-CoA(4-) + CoA → Acetyl-CoA + Propanoyl-CoA | cytoplasm | 2.3.1.16 | I1A_RS17280 or I1A_RS12900 or I1A_RS08690 or I1A_RS13270 or I1A_RS18525 or I1A_RS19540 or I1A_RS03245 | -
methylmalonate-semialdehyde dehydrogenase (malonic semialdehyde) | CoA + 3-oxopropanoate + NAD+ → Acetyl-CoA + CO2 + NADH | cytoplasm | 1.2.1.27 | I1A_RS03505 or I1A_RS03390 | -
3-oxoacid CoA-transferase (Succinyl-CoA: acetoacetate) | Acetoacetate + Succinyl-CoA → Acetoacetyl-CoA + Succinate | cytoplasm | 2.8.3.5 | - | -

Subsystem: Valine, leucine, and isoleucine metabolism